One subsystem of AGORA2 Streptococcus thermophilus LMD 9, a genome-scale metabolic model of Streptococcus thermophilus LMD 9, version 2.01: 5 reactions and 3 genes.

reaction | equation | compartment | EC | gene rule | PMID
Chloramphenicol Microbiota nitroreduction | Chloramphenicol + H+ + NADPH ⇌ H2O + NADP+ + Nitrosochloramphenicol | cytosol | - | 322159.8.1359.peg | -
Clonazepam Microbiota nitroreduction | Clonazepam + 3 H+ + 3 NADPH ⇌ 7-Aminoclonazepam + 2 H2O + 3 NADP+ | cytosol | - | 322159.8.1359.peg | -
Cytidine Deaminase (Gemcitabine) | Gemcitabine + H2O + H+ → 2,2-Difluorodeoxyuridine + Ammonium | cytosol | - | 322159.8.846.peg | -
B-Galactosidase (Lactulose), Extracellular | H2O + Lactulose → D-Fructose + D-Galactose | extracellular space | - | 322159.8.1400_8.peg | -
Nitrazepam Microbiota nitroreduction | 3 H+ + 3 NADPH + Nitrazepam, Benzalin, Neozepam ⇌ 7-Amino Nitrozepam + 2 H2O + 3 NADP+ | cytosol | - | 322159.8.1359.peg | -

Subsystem: Drug metabolism